KBase model GCF_000058485.1: Fructose and mannose metabolism
Organism: Frankia alni ACN14a
4 reactions and 4 genes.
The model file names no subsystems; reactions are grouped by the subsystem or pathway that their identifiers have in BiGG, VMH, KEGG or MetaCyc, so a group may be only a fragment of its pathway.

- D-fructose-1-phosphate ⇌ Glycerone-phosphate + D-Glyceraldehyde in the cytosol. D-Fructose 1-phosphate D-glyceraldehyde-3-phosphate-lyase (EC 4.1.2.13), encoded by FRAAL_RS29050. KEGG R02568.
- D-mannose-6-phosphate ⇌ D-Mannose1-phosphate in the cytosol. D-Mannose 6-phosphate 1,6-phosphomutase (EC 5.4.2.8), encoded by FRAAL_RS05560 and FRAAL_RS09890. KEGG R01818.
- GTP + D-Mannose1-phosphate ⇌ PPi + GDP-mannose in the cytosol. GTP:alpha-D-mannose-1-phosphate guanylyltransferase (EC 2.7.7.13), encoded by FRAAL_RS09890. KEGG R00885.
- GDP-mannose → H2O + GDP-4-dehydro-D-rhamnose in the cytosol. GDP-mannose 4,6-hydro-lyase (GDP-4-dehydro-6-deoxy-D-mannose-forming) (EC 4.2.1.47), encoded by FRAAL_RS07645. KEGG R00888.